AGORA 1.03 Stenotrophomonas rhizophila PCA13: Reactions with no subsystem
Organism: Stenotrophomonas rhizophila PCA13
12 reactions and 38 genes.

1. ATP synthase (four protons for one ATP) (ATPS4)
   ADP [cytosol] + 4 H+ [extracellular space] + phosphate [cytosol] -> ATP [cytosol] + H2O [cytosol] + 3 H+ [cytosol]
   Genes: (g.245260.CDS.1136 or g.245260.CDS.784) and unknown genes and g.245260.CDS.506 and g.245260.CDS.892 and unknown genes and g.245260.CDS.108 and g.245260.CDS.18

2. cytochrome oxidase bd (ubiquinol-8: 2 protons) (CYTBD)
   2 H+ [cytosol] + 0.5 O2 [cytosol] + Ubiquinol-8 [cytosol] -> H2O [cytosol] + 2 H+ [extracellular space] + Ubiquinone-8 [cytosol]
   Genes: (g.245260.CDS.2348 or g.245260.CDS.1590) or (g.245260.CDS.2666 or g.245260.CDS.1970) or (g.245260.CDS.2503 or g.245260.CDS.1581) or (g.245260.CDS.1848 or g.245260.CDS.2654) or (g.245260.CDS.1254 and g.245260.CDS.1661) or unknown genes and g.245260.CDS.2897 and unknown gene) or (g.245260.CDS.2153 and unknown genes and g.245260.CDS.2767 and unknown genes and g.245260.CDS.1555 and unknown genes and g.245260.CDS.1672)

3. ferredoxin oxidoreductase (FRDOr)
   Reduced ferredoxin + NADP+ <-> Oxidized ferredoxin + H+ + NADPH  (cytosol)
   Genes: g.245260.CDS.1742

4. hydrogenase (ubiquinone-8: 2 protons) (HYD1)
   Hydrogen [cytosol] + 2 H+ [cytosol] + Ubiquinone-8 [cytosol] -> 2 H+ [extracellular space] + Ubiquinol-8 [cytosol]
   Genes: unknown genes and g.245260.CDS.1661 and unknown genes

5. NADH dehydrogenase (ubiquinone-8 ) (NADH5)
   H+ + NADH + Ubiquinone-8 -> NAD+ + Ubiquinol-8  (cytosol)
   Genes: g.245260.CDS.385

6. NADH dehydrogenase (ubiquinone-8 & 3.5 protons) (NADH6), EC 1.6.5.3
   4.5 H+ [cytosol] + NADH [cytosol] + Ubiquinone-8 [cytosol] -> 3.5 H+ [extracellular space] + NAD+ [cytosol] + Ubiquinol-8 [cytosol]
   Genes: g.245260.CDS.3496 or (g.245260.CDS.1895 and g.245260.CDS.1119 and g.245260.CDS.1394 and g.245260.CDS.1938 and g.245260.CDS.1598 and g.245260.CDS.1341 and g.245260.CDS.1377 and g.245260.CDS.1177 and g.245260.CDS.1762 and g.245260.CDS.1818 and g.245260.CDS.1004 and g.245260.CDS.1773 and g.245260.CDS.1884 and g.245260.CDS.1701)

7. NADH dehydrogenase (demethylmenaquinone-8 & 2.8 protons) (NADH8), EC 1.6.5.3
   2-Demethylmenaquinone 8 [cytosol] + 3.8 H+ [cytosol] + NADH [cytosol] -> 2-Demethylmenaquinol 8 [cytosol] + 2.8 H+ [extracellular space] + NAD+ [cytosol]
   Genes: g.245260.CDS.3496

8. NADH dehydrogenase (demethylmenaquinone-8 & 0 protons) (NADH9)
   2-Demethylmenaquinone 8 + H+ + NADH -> 2-Demethylmenaquinol 8 + NAD+  (cytosol)
   Genes: g.245260.CDS.385

9. cytochrome oxidase bd (menaquinol-8: 2 protons) (CYTBD2)
   2 H+ [cytosol] + Menaquinol 8 [cytosol] + 0.5 O2 [cytosol] -> H2O [cytosol] + 2 H+ [extracellular space] + Menaquinone 8 [cytosol]
   Genes: g.245260.CDS.2153 or (g.245260.CDS.2348 or g.245260.CDS.1590) or g.245260.CDS.1661 or g.245260.CDS.2767 or (g.245260.CDS.2666 or g.245260.CDS.1970) or g.245260.CDS.1254 or g.245260.CDS.2897 or (g.245260.CDS.2503 or g.245260.CDS.1581) or (g.245260.CDS.2654 or g.245260.CDS.1848)

10. NADH dehydrogenase (menaquinone-8 & 0 protons) (NADH10)
   H+ + Menaquinone 8 + NADH -> Menaquinol 8 + NAD+  (cytosol)
   Genes: g.245260.CDS.385

11. NADH dehydrogenase (menaquinone-8 & 2 protons) (NADH7), EC 1.6.5.3
   3 H+ [cytosol] + Menaquinone 8 [cytosol] + NADH [cytosol] -> 2 H+ [extracellular space] + Menaquinol 8 [cytosol] + NAD+ [cytosol]
   Genes: g.245260.CDS.3496

12. biomass486
   0.0030965 10-Formyltetrahydrofolate + 0.0030965 2-Demethylmenaquinone 8 + 0.0030965 5-Methyltetrahydrofolate + 0.0030965 acyl carrier protein + 0.025011 Peptidoglycan polymer (n subunits) + 0.0030965 Adenosylcobalamin + 0.42793 L-alanine + 0.0030965 S-Adenosyl-L-methionine + 0.2467 L-argininium(1+) + 0.20083 L-asparagine + 0.20083 L-aspartate(1-) + 40.1102 ATP + 0.0030965 calcium(2+) + 0.0030965 Chloride + 0.010648 cardiolipin (tetraoctadecanoyl, n-C18:0) + 0.010648 cardiolipin (14-methyl-hexadecanoyl, anteiso-C17) + 0.010648 cardiolipin (15-methyl-hexadecanoyl, iso-C17) + 0.0030965 CoA + 0.0030965 Co2+ + 0.025011 core oligosaccharide lipid A + 0.084104 CTP + 0.0030965 Cu2+ + 0.076146 L-cysteine + 0.010487 dATP + 0.021548 dCTP + 0.021548 dGTP + DNA replication + 0.010487 dTTP + 0.0030965 FAD + 0.0030965 Fe2+ + 0.0030965 Fe3+ + 0.21909 L-glutamine + 0.21909 L-glutamate(1-) + 0.50987 Glycine + 0.0030965 Reduced glutathione + 0.13541 GTP + 35.5403 H2O + 0.079264 L-histidine + 0.2418 L-isoleucine + 0.0030965 potassium + 0.37539 L-leucine + 0.28544 L-lysinium(1+) + 0.1278 L-methionine + 0.0030965 magnesium + 0.0030965 Mn2+ + 0.0030965 Menaquinone 8 + 0.0030965 NAD+ + 0.0030965 NADP+ + 0.010648 phosphatidylethanolamine (dioctadecanoyl, n-C18:0) + 0.010648 Phosphatidylethanolamine (14-methyl-hexadecanoyl, anteiso-C17) + 0.010648 Phosphatidylethanolamine (15-methyl-hexadecanoyl, iso-C17) + 0.010648 Phosphatidylglycerol (dioctadecanoyl, n-C18:0) + 0.010648 Phosphatidylglycerol (14-methyl-hexadecanoyl, anteiso-C17) + 0.010648 Phosphatidylglycerol (15-methyl-hexadecanoyl, iso-C17) + 0.15452 L-phenylalanine + 0.0030965 Protoheme + 0.18435 L-proline + Protein biosynthesis + 0.0030965 Putrescine + 0.0030965 Pyridoxal 5-phosphate + 0.0030965 Ubiquinone-8 + 0.0030965 Riboflavin + RNA transcription + 0.17946 L-serine + 0.0030965 Siroheme + 0.0030965 sulfate + 0.0030965 Spermidine + 0.0030965 5,6,7,8-Tetrahydrofolate + 0.0030965 Thiamine diphosphate + 0.21107 L-threonine + 0.047202 L-tryptophan + 0.12068 L-tyrosine + 0.025011 Undecaprenyl diphosphate + 0.090832 UTP + 0.35223 L-valine + 0.0030965 Zinc -> 0.025011 Peptidoglycan polymer (n-1 subunits) + 40 ADP + 0.0030965 apoprotein + Produced biomass + 0.0030965 Cobinamide + 0.0030965 5,6-Dimethylbenzimidazole + 40 H+ + 39.9969 phosphate + 0.48459 Diphosphate  (cytosol)